Cardiolipin Biosynthesis CL(i-14:0/15:0/i-17:0/24:0) (SMP0233202)

Organism: Homo sapiens
Category: Metabolite Pathway / Metabolic

Summary
Cardiolipin (CL) is an important component of the inner mitochondrial membrane where it constitutes about 20% of the total lipid composition. It is essential for the optimal function of numerous enzymes that are involved in mitochondrial energy metabolism (Wikipedia). Cardiolipin biosynthesis occurs mainly in the mitochondria, but there also exists an alternative synthesis route for CDP-diacylglycerol that takes place in the endoplasmic reticulum. This second route may supplement this pathway. All membrane-localized enzymes are coloured dark green in the image. First, dihydroxyacetone phosphate (or glycerone phosphate) from glycolysis is used by the cytosolic enzyme glycerol-3-phosphate dehydrogenase [NAD(+)] to synthesize sn-glycerol 3-phosphate. Second, the mitochondrial outer membrane enzyme glycerol-3-phosphate acyltransferase esterifies an acyl-group to the sn-1 position of sn-glycerol 3-phosphate to form 1-acyl-sn-glycerol 3-phosphate (lysophosphatidic acid or LPA). Third, the enzyme 1-acyl-sn-glycerol-3-phosphate acyltransferase converts LPA into phosphatidic acid (PA or 1,2-diacyl-sn-glycerol 3-phosphate) by esterifying an acyl-group to the sn-2 position of the glycerol backbone. PA is then transferred to the inner mitochondrial membrane to continue cardiolipin synthesis. Fourth, magnesium-dependent phosphatidate cytidylyltransferase catalyzes the conversion of PA into CDP-diacylglycerol. Fifth, CDP-diacylglycerol--glycerol-3-phosphate 3-phosphatidyltransferase synthesizes phosphatidylglycerophosphate (PGP). Sixth, phosphatidylglycerophosphatase and protein-tyrosine phosphatase dephosphorylates PGP to form phosphatidylglycerol (PG). Last, cardiolipin synthase catalyzes the synthesis of cardiolipin by transferring a phosphatidyl group from a second CDP-diacylglycerol to PG. It requires a divalent metal cation cofactor.

Proteins
Glycerol-3-phosphate dehydrogenase [NAD(+)], cytoplasmic (GPD1, P21695); 1-Acyl-sn-glycerol-3-phosphate acyltransferase epsilon (AGPAT5, Q9NUQ2); Phosphatidate cytidylyltransferase 2 (CDS2, O95674); CDP-diacylglycerol--glycerol-3-phosphate 3-phosphatidyltransferase, mitochondrial (PGS1, Q32NB8); Phosphatidylglycerophosphatase and protein-tyrosine phosphatase 1 (PTPMT1, Q8WUK0); Cardiolipin synthase (CRLS1, Q9UJA2); Glycerol-3-phosphate acyltransferase

Genes in the diagram
GPAM

Metabolites
Coenzyme A; Cytidine monophosphate; Cytidine triphosphate; Dihydroxyacetone phosphate; Glycerol 3-phosphate; Hydrogen Ion; Isotetradecanoyl-CoA; LysoPA(i-14:0/0:0); NAD; NADH; Pentadecanoyl-CoA; PG(16:0/16:0); Phosphate; Pyrophosphate; Water

Reactions among these elements
1. Dihydroxyacetone phosphate + NADH => Glycerol 3-phosphate + NAD; enzyme: Glycerol-3-phosphate dehydrogenase [NAD(+)], cytoplasmic (GPD1)
2. Isotetradecanoyl-CoA + Glycerol 3-phosphate => Coenzyme A + LysoPA(i-14:0/0:0); enzyme: Glycerol-3-phosphate acyltransferase (GPAM)

References
PMID 16678169, PMID 21173190, PMID 22409430, PMID 18238778, PMID 16460752, PMID 24549054, PMID 7772607, PMID 14702039, PMID 17974005